One subsystem of Path2Models BMID000000142011, a genome-scale metabolic model of Herbaspirillum seropedicae (strain SmR1): 1 reaction and 1 gene.
The model assigns no subsystems; reactions are grouped by the KEGG pathway of their KEGG reaction, so a group may be only a fragment of its pathway. Arrows are two-way because the pipeline did not curate directions.

1. 2,4'-dihydroxyacetophenone oxidoreductase (C-C-bond-cleaving), EC 1.13.11.41
   2 H(+) + 4-hydroxybenzoate + formate <=> 2,4'-dihydroxyacetophenone + dioxygen  (intracellular)
   Genes: MetaCyc_GCTT_585_MONOMER

Subsystem: Bisphenol degradation